Bacillota_E_sp_3 (MetabioinfomicsLab/Sanguineti_2025_code): map01100 (part 1 of 2)
Organism: an organism or community that the file does not name
280 reactions and 104 genes.

1. cellobiose glucohydrolase (rxn00020_c0), EC 3.2.1.21
   H2O + CELB -> 2 beta-D-Glucose  (cytosol)
   Genes: mca_mca_bin_173119_contig_68636_3409_4707

2. catechol:oxygen oxidoreductase (rxn00043_c0), EC 1.14.18.1, 1.14.17.2
   O2 + 2 Catechol -> 2 H2O + 2 1,2-Benzoquinone  (cytosol)
   Genes: mca_mca_bin_173119_contig_101047_8742_7513 or mca_mca_bin_173119_contig_141675_1942_578
   KEGG R00058; MetaNetX MNXR106365

3. ATP phosphohydrolase (protein-secreting) (rxn00062_c0), EC 3.6.3.3
   H2O + ATP -> ADP + Phosphate + H+  (cytosol)
   Genes: mca_mca_bin_173119_contig_53402_1796_51 or mca_mca_bin_173119_contig_95932_2200_1274
   KEGG R00086; MetaNetX MNXR96131

4. ATP:NAD+ 2'-phosphotransferase (rxn00077_c0), EC 2.7.1.23
   ATP + NAD -> ADP + H+ + NADP  (cytosol)
   Genes: mca_mca_bin_173119_contig_115207_3_779
   KEGG R00104; MetaNetX MNXR101882

5. NADPH:NAD+ oxidoreductase (B-specific) (rxn00083_c0), EC 1.6.1.2
   NAD + NADPH <-> NADP + NADH  (cytosol)
   Genes: mca_mca_bin_173119_contig_51642_1759_2883
   KEGG R00112; MetaNetX MNXR101898

6. ATP:AMP phosphotransferase (rxn00097_c0), EC 2.7.4.3
   ATP + H+ + AMP <-> 2 ADP  (cytosol)
   Genes: mca_mca_bin_173119_contig_163703_2724_2080
   KEGG R00127; MetaNetX MNXR95450

7. ATP:nicotinamide-nucleotide adenylyltransferase (rxn00105_c0), EC 2.7.7.18
   ATP + Nicotinamide ribonucleotide <-> NAD + PPi  (cytosol)
   Genes: mca_mca_bin_173119_contig_164287_2142_2741
   KEGG R00137; MetaNetX MNXR95841

8. ATP:carbamate phosphotransferase (rxn00114_c0), EC 2.7.2.2
   ATP + CO2 + NH3 <-> ADP + 2 H+ + Carbamoylphosphate  (cytosol)
   Genes: mca_mca_bin_173119_contig_29305_1655_2581
   KEGG R00150; MetaNetX MNXR96482

9. ATP:carbamate phosphotransferase (rxn01016_c0), EC 2.7.2.2
   ATP + Carbamate <-> ADP + Carbamoylphosphate  (cytosol)
   Genes: mca_mca_bin_173119_contig_29305_1655_2581
   KEGG R01395; MetaNetX MNXR106966

10. AMP aminohydrolase (rxn00130_c0), EC 3.5.4.17, 3.5.4.6
   H2O + H+ + AMP -> NH3 + IMP  (cytosol)
   Genes: mca_mca_bin_173119_contig_155851_9_1271
   KEGG R00181; MetaNetX MNXR95824

11. IMP 1,2-hydrolase (decyclizing) (rxn00832_c0), EC 3.5.4.10
   H2O + IMP <-> FAICAR  (cytosol)
   Genes: mca_mca_bin_173119_contig_8174_5279_3723
   KEGG R01127; MetaNetX MNXR100783

12. 10-Formyltetrahydrofolate:5'-phosphoribosyl-5-amino-4-imidazolecarboxamide formyltransferase (rxn03137_c0), EC 2.1.2.3
   10-Formyltetrahydrofolate + AICAR <-> Tetrahydrofolate + FAICAR  (cytosol)
   Genes: mca_mca_bin_173119_contig_8174_5279_3723
   KEGG R04560; MetaNetX MNXR95639

13. Formate:tetrahydrofolate ligase (ADP-forming) (rxn00690_c0), EC 6.3.4.3
   ATP + Formate + Tetrahydrofolate -> ADP + Phosphate + 10-Formyltetrahydrofolate  (cytosol)
   Genes: mca_mca_bin_173119_contig_101853_488_2179
   KEGG R00943; MetaNetX MNXR99672

14. 5,10-Methylenetetrahydrofolate:glycine hydroxymethyltransferase (rxn00692_c0), EC 2.1.2.1
   H2O + Glycine + 5-10-Methylenetetrahydrofolate <-> L-Serine + Tetrahydrofolate  (cytosol)
   Genes: mca_mca_bin_173119_contig_4114_5_937
   KEGG R00945; MetaNetX MNXR100142

15. L-Serine:pyruvate aminotransferase (rxn00422_c0), EC 2.6.1.51
   Pyruvate + L-Serine <-> L-Alanine + Hydroxypyruvate  (cytosol)
   Genes: mca_mca_bin_173119_contig_51414_1304_141
   KEGG R00585; MetaNetX MNXR104504

16. L-Alanine:glyoxylate aminotransferase (rxn00272_c0), EC 2.6.1.44
   Glyoxalate + L-Alanine -> Pyruvate + Glycine  (cytosol)
   Genes: mca_mca_bin_173119_contig_51414_1280_198
   KEGG R00369; MetaNetX MNXR95618

17. ATP:pyruvate,phosphate phosphotransferase (rxn00151_c0), EC 2.7.9.1
   ATP + Phosphate + Pyruvate -> 2 H+ + AMP + PPi + Phosphoenolpyruvate  (cytosol)
   Genes: mca_mca_bin_173119_contig_131461_5889_3733
   KEGG R00206; MetaNetX MNXR103107

18. Phosphoenolpyruvate:UDP-N-acetyl-D-glucosamine 1-carboxyvinyl-transferase (rxn00461_c0), EC 2.5.1.7
   Phosphoenolpyruvate + UDP-N-acetylglucosamine -> Phosphate + UDP-N-acetylglucosamine enolpyruvate  (cytosol)
   Genes: mca_mca_bin_173119_contig_89435_972_1
   KEGG R00660; MetaNetX MNXR105032

19. Pyruvate:carbon-dioxide ligase (ADP-forming) (rxn00250_c0), EC 6.4.1.1
   ATP + Pyruvate + H2CO3 -> ADP + Phosphate + H+ + Oxaloacetate  (cytosol)
   Genes: mca_mca_bin_173119_contig_120347_1277_3
   KEGG R00344; MetaNetX MNXR102391

20. oxaloacetate carboxy-lyase (pyruvate-forming) (rxn00162_c0), EC 1.1.1.40
   H+ + Oxaloacetate -> CO2 + Pyruvate  (cytosol)
   Genes: mca_mca_bin_173119_contig_171993_5045_6154 or mca_mca_bin_173119_contig_95829_1366_197
   KEGG R00217; MetaNetX MNXR102097

21. L-Aspartate-4-semialdehyde hydro-lyase (adding pyruvate and cyclizing) (rxn01644_c0), EC 4.2.1.52, 4.3.3.7
   Pyruvate + L-Aspartate4-semialdehyde -> H2O + H+ + (2S,4S)-4-Hydroxy-2,3,4,5-tetrahydrodipicolinate  (cytosol)
   Genes: mca_mca_bin_173119_contig_29864_692_3

22. 2,3,4,5-Tetrahydrodipicolinate:NAD+ oxidoreductase (rxn02928_c0), EC 1.3.1.26, 1.17.1.8
   H+ + NADH + (2S,4S)-4-Hydroxy-2,3,4,5-tetrahydrodipicolinate -> H2O + NAD + tetrahydrodipicolinate  (cytosol)
   Genes: mca_mca_bin_173119_contig_145335_244_1260

23. 2,3,4,5-Tetrahydrodipicolinate:NADP+ oxidoreductase (rxn02929_c0), EC 1.3.1.26, 1.17.1.8
   H+ + NADPH + (2S,4S)-4-Hydroxy-2,3,4,5-tetrahydrodipicolinate -> H2O + NADP + tetrahydrodipicolinate  (cytosol)
   Genes: mca_mca_bin_173119_contig_145335_244_1260

24. L-Cystine L-Cysteine-lyase (deaminating) (rxn01735_c0), EC 4.4.1.1, 4.2.1.15
   H2O + L-Cystine <-> NH3 + Pyruvate + Thiocysteine  (cytosol)
   Genes: mca_mca_bin_173119_contig_155851_1370_2533
   KEGG R02408; MetaNetX MNXR96943

25. 1-Deoxy-D-xylulose-5-phosphate pyruvate-lyase (carboxylating) (rxn03909_c0), EC 2.2.1.7, 4.1.3.37
   H+ + Pyruvate + Glyceraldehyde3-phosphate -> CO2 + 1-deoxy-D-xylulose5-phosphate  (cytosol)
   Genes: mca_mca_bin_173119_contig_73677_2042_180
   KEGG R05636; MetaNetX MNXR97831

26. 1-Deoxy-D-xylulose-5-phosphate isomeroreductase (rxn03958_c0), EC 1.1.1.267
   NADP + 2-C-methyl-D-erythritol4-phosphate <-> H+ + NADPH + 1-deoxy-D-xylulose5-phosphate  (cytosol)
   Genes: mca_mca_bin_173119_contig_1664_4460_3360
   KEGG R05688; MetaNetX MNXR97830

27. pyruvate ferredoxin oxidoreductase (rxn05938_c0), EC 1.2.7.1, 1.2.7.2
   H+ + CO2 + Acetyl-CoA + 2 Reducedferredoxin <-> Pyruvate + CoA + 2 Oxidizedferredoxin  (cytosol)
   Genes: mca_mca_bin_173119_contig_39349_419_1300 and mca_mca_bin_173119_contig_57835_931_1710

28. PDH2 (rxn10951_c0), EC 1.2.7.1, 1.2.7.2
   2 H+ + Pyruvate + CoA + FMN -> CO2 + Acetyl-CoA + FMNH2  (cytosol)
   Genes: mca_mca_bin_173119_contig_39349_419_1300 and mca_mca_bin_173119_contig_57835_931_1710

29. Acetate:CoA ligase (ADP-forming) (rxn00172_c0), EC 6.2.1.13
   ATP + CoA + Acetate <-> ADP + Phosphate + Acetyl-CoA  (cytosol)
   Genes: mca_mca_bin_173119_contig_129714_2365_728
   KEGG R00229; MetaNetX MNXR106436

30. Acetyl-CoA:carbon-dioxide ligase (ADP-forming) (rxn00533_c0), EC 6.4.1.2
   ATP + Acetyl-CoA + H2CO3 -> ADP + Phosphate + H+ + Malonyl-CoA  (cytosol)
   Genes: mca_mca_bin_173119_contig_171993_2549_4084
   KEGG R00742; MetaNetX MNXR95219

31. Acetyl-CoA:D-glucosamine-1-phosphate N-acetyltransferase (rxn03638_c0), EC 2.3.1.157
   Acetyl-CoA + D-Glucosamine1-phosphate -> H+ + CoA + N-Acetyl-D-glucosamine1-phosphate  (cytosol)
   Genes: mca_mca_bin_173119_contig_122977_2441_1065

32. UTP:N-acetyl-alpha-D-glucosamine-1-phosphate uridylyltransferase (rxn00293_c0), EC 2.7.7.23
   UTP + N-Acetyl-D-glucosamine1-phosphate <-> PPi + UDP-N-acetylglucosamine  (cytosol)
   Genes: mca_mca_bin_173119_contig_122977_2441_1065

33. UDP-N-acetyl-D-glucosamine 2-epimerase (rxn00292_c0), EC 5.1.3.14
   H2O + UDP-N-acetylglucosamine -> UDP + N-Acetyl-D-mannosamine  (cytosol)
   Genes: mca_mca_bin_173119_contig_42142_2_1006
   KEGG R00414; MetaNetX MNXR105025

34. UDP-N-acetyl-D-glucosamine 4-epimerase (rxn00295_c0), EC 5.1.3.2
   UDP-N-acetylglucosamine <-> UDP-N-acetyl-D-galactosamine  (cytosol)
   Genes: mca_mca_bin_173119_contig_133085_2014_1064
   KEGG R00418; MetaNetX MNXR105027

35. UDP-N-acetyl-D-glucosamine 2-epimerase (rxn00297_c0), EC 5.1.3.14
   UDP-N-acetylglucosamine <-> UDP-N-acetyl-D-mannosamine  (cytosol)
   Genes: mca_mca_bin_173119_contig_42142_2_1006
   MetaNetX MNXR105024

36. N-acetyl-D-mannosamine N-acetylmannosaminohydrolase (rxn01953_c0), EC 5.1.3.14
   H2O + UDP-N-acetyl-D-mannosamine -> UDP + N-Acetyl-D-mannosamine  (cytosol)
   Genes: mca_mca_bin_173119_contig_42142_2_1006
   MetaNetX MNXR107680

37. UDP-N-acetyl-D-glucosamine:undecaprenyl-diphospho-N-acetylmuramoyl-L-alanyl-gamma-D-glutamyl-meso-2,6-diaminopimeloyl-D-alanyl-D-alanine 4-beta-N-acetylglucosaminlytransferase (rxn03408_c0), EC 2.4.1.227
   UDP-N-acetylglucosamine + Undecaprenyl-diphospho-N-acetylmuramoyl-L-alanyl-D-glutamyl-meso-2-6-diaminopimeloyl-D-alanyl-D-alanine <-> UDP + Undecaprenyl-diphospho-N-acetylmuramoyl--N-acetylglucosamine-L-ala-D-glu-meso-2-6-diaminopimeloyl-D-ala-D-ala  (cytosol)
   Genes: mca_mca_bin_173119_contig_143304_1683_577

38. UDP-N-acetyl-D-glucosamine:N-acetyl-alpha-D-muramyl(oyl-L-Ala-gamma-D-Glu-L-Lys-D-Ala-D-Ala)-diphosphoundecaprenol 4-beta-N-acetylglucosaminlytransferase (rxn03933_c0), EC 2.4.1.227
   UDP-N-acetylglucosamine + MurAc(oyl-L-Ala-D-gamma-Glu-L-Lys-D-Ala-D-Ala)-diphospho- undecaprenol <-> UDP + Undecaprenyl-diphospho-N-acetylmuramoyl-(N-acetylglucosamine)-L-alanyl-gamma-D-glutamyl-L-lysyl-D-alanyl-D-alanine  (cytosol)
   Genes: mca_mca_bin_173119_contig_143304_1683_577
   KEGG R05662, R06173; MetaNetX MNXR105036

39. putrescine:pyruvate aminotransferase (rxn14077_c0), EC 2.6.1.29
   Pyruvate + Putrescine <-> L-Alanine + 4-Aminobutanal  (cytosol)
   Genes: mca_mca_bin_173119_contig_98513_2300_981
   KEGG R08714; MetaNetX MNXR112228

40. 6-Carboxyhexanoyl-CoA:L-alanine C-carboxyhexanoyltransferase (decarboxylating) (rxn02297_c0), EC 2.3.1.47
   H+ + L-Alanine + Pimeloyl-CoA -> CO2 + CoA + 8-Amino-7-oxononanoate  (cytosol)
   Genes: mca_mca_bin_173119_contig_36271_1664_2839
   KEGG R03210; MetaNetX MNXR95854

41. 4-Aminobutyraldehyde:NAD+ oxidoreductase (rxn01459_c0), EC 1.2.1.3, 1.1.1.70
   H2O + NADP + 4-Aminobutanal -> 2 H+ + NADPH + GABA  (cytosol)
   Genes: mca_mca_bin_173119_contig_106599_1041_2027
   KEGG R01986; MetaNetX MNXR94991

42. 4-aminobutanal:NAD+ 1-oxidoreductase (rxn01851_c0), EC 1.2.1.3, 1.1.1.70
   H2O + NAD + 4-Aminobutanal -> 2 H+ + NADH + GABA  (cytosol)
   Genes: mca_mca_bin_173119_contig_106599_1041_2027
   KEGG R02549; MetaNetX MNXR95191

43. rxn05118 (rxn05118_c0), EC 2.6.1.82
   4-Aminobutanal <-> H2O + 1-Pyrroline  (cytosol)
   Genes: mca_mca_bin_173119_contig_98513_2300_981
   KEGG R07408; MetaNetX MNXR103470

44. D-4-Hydroxy-2-oxoglutarate glyoxylate-lyase (rxn15044_c0), EC 4.1.1.3, 7.2.4.2, 4.1.1.112
   (2R)-2-hydroxy-4-oxopentanedioate <-> Pyruvate + Glyoxalate  (cytosol)
   Genes: mca_mca_bin_173119_contig_171993_5045_6154 or mca_mca_bin_173119_contig_95829_1366_197

45. 2-oxobutanoate:ferredoxin 2-oxidoreductase (CoA-propionylating) (rxn05940_c0), EC 1.2.7.7
   CoA + 2-Oxobutyrate + 2 Oxidizedferredoxin -> H+ + CO2 + Propionyl-CoA + 2 Reducedferredoxin  (cytosol)
   Genes: (mca_mca_bin_173119_contig_35183_1102_59 or mca_mca_bin_173119_contig_57835_931_1710) and mca_mca_bin_173119_contig_39349_419_1300

46. Propanoate:CoA ligase (ADP-forming) (rxn00669_c0), EC 6.2.1.13
   ATP + CoA + Propionate <-> ADP + Phosphate + Propionyl-CoA  (cytosol)
   Genes: mca_mca_bin_173119_contig_129714_2365_728
   KEGG R00920; MetaNetX MNXR106752

47. Propanoyl-CoA:carbon-dioxide ligase (ADP-forming) (rxn01355_c0), EC 6.4.1.3
   ATP + H2CO3 + Propionyl-CoA -> ADP + Phosphate + H+ + D-methylmalonyl-CoA  (cytosol)
   Genes: mca_mca_bin_173119_contig_171993_2534_4084
   KEGG R01859; MetaNetX MNXR103100

48. Methylmalonyl-CoA epimerase (rxn01996_c0), EC 5.1.99.1
   L-methylmalonyl-CoA <-> D-methylmalonyl-CoA  (cytosol)
   Genes: mca_mca_bin_173119_contig_127159_2128_374
   KEGG R02765; MetaNetX MNXR101657

49. Ferredoxin:NADP+ oxidoreductase (rxn05937_c0), EC 1.18.1.2, 1.6.7.1
   H+ + NADP + 2 Reducedferredoxin -> NADPH + 2 Oxidizedferredoxin  (cytosol)
   Genes: mca_mca_bin_173119_contig_45778_441_1808

50. 2-oxoglutarate synthase (rxn31312_c0), EC 1.2.7.3, 1.2.7.9
   H+ + CO2 + 2 Reducedferredoxin + Succinyl-CoA <-> CoA + 2-Oxoglutarate + 2 Oxidizedferredoxin  (cytosol)
   Genes: mca_mca_bin_173119_contig_35183_1117_62

51. L-Glutamate:NAD+ oxidoreductase (deaminating) (rxn00182_c0), EC 1.4.1.2
   H2O + NAD + L-Glutamate <-> H+ + NADH + NH3 + 2-Oxoglutarate  (cytosol)
   Genes: mca_mca_bin_173119_contig_25002_133_1383
   KEGG R00243; MetaNetX MNXR100085

52. L-Glutamate:NADP+ oxidoreductase (deaminating) (rxn00184_c0), EC 1.4.1.4
   H2O + NADP + L-Glutamate <-> H+ + NADPH + NH3 + 2-Oxoglutarate  (cytosol)
   Genes: mca_mca_bin_173119_contig_25002_226_1383
   KEGG R00248; MetaNetX MNXR100086

53. 2,5-dioxopentanoate:NADP+ 5-oxidoreductase (rxn00196_c0), EC 1.2.1.3, 1.1.1.70
   H2O + NADP + 2,5-Dioxopentanoate <-> 2 H+ + NADPH + 2-Oxoglutarate  (cytosol)
   Genes: mca_mca_bin_173119_contig_106599_1041_2027
   KEGG R00264; MetaNetX MNXR106443

54. L-Aspartate:2-oxoglutarate aminotransferase (rxn00260_c0), EC 2.6.1.1
   2-Oxoglutarate + L-Aspartate <-> Oxaloacetate + L-Glutamate  (cytosol)
   Genes: mca_mca_bin_173119_contig_78321_2739_1567
   KEGG R00355; MetaNetX MNXR96079

55. glutamate racemase (rxn00193_c0), EC 5.1.1.3
   L-Glutamate <-> D-Glutamate  (cytosol)
   Genes: mca_mca_bin_173119_contig_155851_1382_2536
   KEGG R00260; MetaNetX MNXR100288

56. UDP-N-acetylmuramoyl-L-alanine:D-glutamate ligase(ADP-forming) (rxn02008_c0), EC 6.3.2.9
   ATP + D-Glutamate + UDP-N-acetylmuramoyl-L-alanine -> ADP + Phosphate + H+ + UDP-N-acetylmuramoyl-L-alanyl-D-glutamate  (cytosol)
   Genes: mca_mca_bin_173119_contig_78321_1434_52
   KEGG R02783; MetaNetX MNXR105038

57. L-Phenylalanine:2-oxoglutarate aminotransferase (rxn00493_c0), EC 2.6.1.1
   2-Oxoglutarate + L-Phenylalanine <-> L-Glutamate + Phenylpyruvate  (cytosol)
   Genes: mca_mca_bin_173119_contig_78321_2739_1567
   MetaNetX MNXR102631

58. L-Tyrosine:2-oxoglutarate aminotransferase (rxn00527_c0), EC 2.6.1.1
   2-Oxoglutarate + L-Tyrosine <-> L-Glutamate + p-hydroxyphenylpyruvate  (cytosol)
   Genes: mca_mca_bin_173119_contig_78321_2739_1567
   KEGG R00734; MetaNetX MNXR105000

59. L-Cysteine:2-oxoglutarate aminotransferase (rxn00647_c0), EC 2.6.1.1
   2-Oxoglutarate + L-Cysteine <-> L-Glutamate + Mercaptopyruvate  (cytosol)
   Genes: mca_mca_bin_173119_contig_78321_2739_1567
   KEGG R00895, R00896; MetaNetX MNXR96990

60. N6-(L-1,3-Dicarboxypropyl)-L-lysine:NAD+ oxidoreductase (rxn01662_c0), EC 1.5.1.9
   H2O + NAD + Saccharopine <-> H+ + NADH + L-Glutamate + 2-Aminoadipate 6-semialdehyde  (cytosol)
   Genes: mca_mca_bin_173119_contig_40410_2380_3222
   KEGG R02313; MetaNetX MNXR105347

61. L-Cysteate:2-oxoglutarate aminotransferase (rxn01757_c0), EC 2.6.1.1
   2-Oxoglutarate + L-Cysteate <-> L-Glutamate + 3-Sulfopyruvate  (cytosol)
   Genes: mca_mca_bin_173119_contig_78321_2739_1567
   KEGG R02433; MetaNetX MNXR95161

62. 3-Sulfino-L-alanine:2-oxoglutarate aminotransferase (rxn01906_c0), EC 2.6.1.1
   2-Oxoglutarate + 3-Sulfinoalanine <-> L-Glutamate + 3-Sulfinopyruvate  (cytosol)
   Genes: mca_mca_bin_173119_contig_78321_2739_1567
   KEGG R02619; MetaNetX MNXR107620

63. 5-Amino-2-oxopentanoate:2-oxoglutarate aminotransferase (rxn02320_c0), EC 2.6.1.9
   2-Oxoglutarate + L-histidinol-phosphate <-> L-Glutamate + imidazole acetol-phosphate  (cytosol)
   Genes: mca_mca_bin_173119_contig_133323_127_1179
   KEGG R03243; MetaNetX MNXR95852

64. L-arogenate:2-oxoglutarate aminotransferase (rxn05036_c0), EC 2.6.1.79
   2-Oxoglutarate + Pretyrosine <-> L-Glutamate + Prephenate  (cytosol)
   Genes: mca_mca_bin_173119_contig_78321_2745_1570
   KEGG R07276; MetaNetX MNXR110959

65. 2-keto-4-methylthiobutyrate transamination (rxn05108_c0), EC 2.6.1.57
   L-Glutamate + 4-methylthio 2-oxobutyrate <-> L-Methionine + 2-Oxoglutarate  (cytosol)
   KEGG R07396; MetaNetX MNXR95923

66. putrescine:2-oxoglutarate aminotransferase (rxn00856_c0), EC 2.6.1.29
   2-Oxoglutarate + Putrescine -> L-Glutamate + 4-Aminobutanal  (cytosol)
   Genes: mca_mca_bin_173119_contig_98513_2300_981
   KEGG R01155; MetaNetX MNXR103337

67. L-Glutamate:tRNA(Glu) ligase (AMP-forming) (rxn06937_c0), EC 6.1.1.17
   ATP + L-Glutamate + tRNA-Glu -> H+ + AMP + PPi + L-Glutamyl-tRNA-Glu  (cytosol)
   Genes: mca_mca_bin_173119_contig_39349_1515_2942
   KEGG R05578; MetaNetX MNXR100295

68. diamine:2-oxoglutarate aminotransferase (rxn07225_c0), EC 2.6.1.29
   H+ + 2-Oxoglutarate + alpha,omega-Diamine <-> L-Glutamate + omega-Aminoaldehyde  (cytosol)
   Genes: mca_mca_bin_173119_contig_98513_2300_981
   KEGG R01155; MetaNetX MNXR103337

69. L-erythro-4-Hydroxyglutamate:2-oxoglutarate aminotransferase (rxn15507_c0), EC 2.6.1.1
   2-Oxoglutarate + (2S,4R)-2-amino-4-hydroxypentanedioate <-> L-Glutamate + (2R)-2-hydroxy-4-oxopentanedioate  (cytosol)
   Genes: mca_mca_bin_173119_contig_78321_2739_1567

70. LL-2,6-diaminoheptanedioate:2-oxoglutarate aminotransferase (rxn07441_c0), EC 2.6.1.83
   2-Oxoglutarate + LL-2,6-Diaminopimelate -> H2O + H+ + L-Glutamate + tetrahydrodipicolinate  (cytosol)
   Genes: mca_mca_bin_173119_contig_78321_2739_1564
   KEGG R07613; MetaNetX MNXR97144

71. ATP:L-methionine S-adenosyltransferase (rxn00126_c0), EC 2.5.1.6, 2.4.2.13
   H2O + ATP + L-Methionine -> Phosphate + H+ + PPi + S-Adenosyl-L-methionine  (cytosol)
   Genes: mca_mca_bin_173119_contig_63917_1505_2677
   KEGG R00177; MetaNetX MNXR101407

72. S-adenosyl-L-methionine methylthioadenosine-lyase (1-aminocyclopropane-1-carboxylate-forming) (rxn00128_c0), EC 4.4.1.14
   S-Adenosyl-L-methionine <-> H+ + 5-Methylthioadenosine + 1-Aminocyclopropane-1-carboxylate  (cytosol)
   Genes: mca_mca_bin_173119_contig_78321_2739_1567
   KEGG R00179; MetaNetX MNXR95394

73. L-arogenate:2-oxoglutarate aminotransferase (rxn01270_c0), EC 2.6.1.57
   Oxaloacetate + Pretyrosine <-> L-Aspartate + Prephenate  (cytosol)
   KEGG R01731; MetaNetX MNXR107146

74. IMP:L-aspartate ligase (GDP-forming) (rxn00838_c0), EC 6.3.4.4
   IMP + L-Aspartate + GTP -> Phosphate + 2 H+ + GDP + Adenylosuccinate  (cytosol)
   Genes: mca_mca_bin_173119_contig_103508_1_999
   KEGG R01135; MetaNetX MNXR95495

75. (S)-malate:NAD+ oxidoreductase (rxn00248_c0), EC 1.1.1.299
   NAD + L-Malate <-> H+ + NADH + Oxaloacetate  (cytosol)
   Genes: mca_mca_bin_173119_contig_95829_1366_197
   KEGG R00342; MetaNetX MNXR101439

76. (S)-Malate:NADP+ oxidoreductase (rxn00249_c0), EC 1.1.1.299
   NADP + L-Malate <-> H+ + NADPH + Oxaloacetate  (cytosol)
   Genes: mca_mca_bin_173119_contig_95829_1366_197
   KEGG R00343; MetaNetX MNXR101444

77. (E)-4-hydroxy-3-methylbut-2-enyl-diphosphate synthase (rxn26477_c0), EC 1.17.7.1, 1.17.4.3
   2 H+ + 2 Reducedferredoxin + 2-C-methyl-D-erythritol2-4-cyclodiphosphate -> H2O + 1-Hydroxy-2-methyl-2-butenyl 4-diphosphate + 2 Oxidizedferredoxin  (cytosol)
   Genes: mca_mca_bin_173119_contig_1664_2197_1163

78. isopentenyl-diphosphate:NAD(P)+ oxidoreductase (rxn04113_c0), EC 1.17.1.2, 1.17.7.4
   H+ + NADPH + 1-Hydroxy-2-methyl-2-butenyl 4-diphosphate -> H2O + NADP + Isopentenyldiphosphate  (cytosol)
   Genes: mca_mca_bin_173119_contig_79632_3497_2646

79. dimethyallyl diphosphate:NADP+ oxidoreductase (rxn04996_c0), EC 1.17.1.2, 1.17.7.4
   H+ + NADPH + 1-Hydroxy-2-methyl-2-butenyl 4-diphosphate -> H2O + NADP + DMAPP  (cytosol)
   Genes: mca_mca_bin_173119_contig_79632_3497_2646

80. 1-hydroxy-2-methyl-2-(E)-butenyl 4-diphosphate reductase (dmpp) (rxn08352_c0), EC 1.17.1.2, 1.17.7.4
   H2O + NAD + DMAPP -> H+ + NADH + 1-Hydroxy-2-methyl-2-butenyl 4-diphosphate  (cytosol)
   Genes: mca_mca_bin_173119_contig_79632_3497_2646

81. isopentenyl-diphosphate:NAD+ oxidoreductase (rxn08756_c0), EC 1.17.1.2, 1.17.7.4
   H+ + NADH + 1-Hydroxy-2-methyl-2-butenyl 4-diphosphate -> H2O + NAD + Isopentenyldiphosphate  (cytosol)
   Genes: mca_mca_bin_173119_contig_79632_3497_2646

82. glycine:oxygen oxidoreductase (deaminating) (rxn00269_c0), EC 1.4.3.19
   H2O + O2 + Glycine -> NH3 + H2O2 + Glyoxalate  (cytosol)
   Genes: mca_mca_bin_173119_contig_19746_1943_795
   KEGG R00366; MetaNetX MNXR100352

83. 5-Phospho-D-ribosylamine:glycine ligase (ADP-forming) (rxn02895_c0), EC 6.3.4.13, 6.3.1.3
   ATP + Glycine + 5-Phosphoribosylamine -> ADP + Phosphate + H+ + GAR  (cytosol)
   Genes: mca_mca_bin_173119_contig_8174_3649_2378
   KEGG R04144; MetaNetX MNXR103139

84. L-Allothreonine acetaldehyde-lyase (rxn04142_c0), EC 4.1.2.5
   L-Allothreonine <-> Glycine + Acetaldehyde  (cytosol)
   Genes: mca_mca_bin_173119_contig_40410_2_907
   KEGG R06171; MetaNetX MNXR104834

85. glycine oxidase (rxn23045_c0), EC 1.4.3.19
   O2 + Glycine -> H+ + H2O2 + Iminoglycine  (cytosol)
   Genes: mca_mca_bin_173119_contig_19746_1943_795

86. Acetaldehyde:NAD+ oxidoreductase (rxn00506_c0), EC 1.2.1.3, 1.1.1.70
   H2O + NAD + Acetaldehyde -> 2 H+ + NADH + Acetate  (cytosol)
   Genes: mca_mca_bin_173119_contig_106599_1041_2027
   KEGG R00710; MetaNetX MNXR95749

87. O3-Acetyl-L-serine acetate-lyase (adding hydrogen sulfide) (rxn02246_c0), EC 2.5.1.47
   O-Acetyl-L-serine + H2S2O3 <-> H+ + Acetate + S-sulfocysteine  (cytosol)
   Genes: mca_mca_bin_173119_contig_143898_4430_3507
   KEGG R03132; MetaNetX MNXR95415

88. O-Acetyl-L-homoserine succinate-lyase (adding cysteine) (rxn02302_c0), EC 4.2.99.9, 2.5.1.48
   O-Acetyl-L-homoserine + L-Cysteine <-> H+ + Acetate + Cystathionine  (cytosol)
   Genes: mca_mca_bin_173119_contig_155851_1358_2527

89. O-Acetylhomoserine succinate-lyase (adding cysteine) (rxn03382_c0), EC 4.2.99.9, 2.5.1.48
   Selenocysteine + O-Acetylhomoserine <-> H+ + Acetate + Selenocystathionine  (cytosol)
   Genes: mca_mca_bin_173119_contig_155851_1358_2527

90. cysteine synthase (Selenide) (rxn09886_c0), EC 2.5.1.47
   O-Acetyl-L-serine + Selenide <-> H+ + Acetate + L-Selenocysteine  (cytosol)
   Genes: mca_mca_bin_173119_contig_143898_4430_3507
   KEGG R03601; MetaNetX MNXR95414

91. Selenocystathionine Lysteine-lyase (deaminating) (rxn03374_c0), EC 4.4.1.1, 4.2.1.15
   H2O + Selenocystathionine <-> NH3 + 2-Oxobutyrate + Selenocysteine  (cytosol)
   Genes: mca_mca_bin_173119_contig_155851_1370_2533
   KEGG R04930; MetaNetX MNXR104315

92. Selenomethionine methanethiol-lyase (deaminating) (rxn03263_c0), EC 4.4.1.1, 4.2.1.15
   H2O + Selenomethionine <-> NH3 + 2-Oxobutyrate + Methaneselenol  (cytosol)
   Genes: mca_mca_bin_173119_contig_155851_1370_2533
   KEGG R04770; MetaNetX MNXR109104

93. O4-succinyl-L-homoserine:L-selenocysteine Se-(3-amino-3-carboxypropyl)transferase (rxn03383_c0), EC 4.2.99.9, 2.5.1.48
   Selenocysteine + O-Succinylhomoserine <-> H+ + Succinate + Selenocystathionine  (cytosol)
   Genes: mca_mca_bin_173119_contig_155851_1358_2527

94. O-Succinyl-L-homoserine succinate-lyase (adding cysteine) (rxn01816_c0), EC 4.2.99.9, 2.5.1.48
   H+ + Cystathionine + Succinate <-> L-Cysteine + O-Succinyl-L-homoserine  (cytosol)
   Genes: mca_mca_bin_173119_contig_155851_1358_2527
   KEGG R02508; MetaNetX MNXR107552

95. L-Cysteine hydrogen-sulfide-lyase (deaminating; pyruvate-forming) (rxn00566_c0), EC 4.4.1.1, 4.2.1.15
   H2O + L-Cysteine -> H+ + NH3 + Pyruvate + H2S  (cytosol)
   Genes: mca_mca_bin_173119_contig_155851_1370_2533
   KEGG R00782; MetaNetX MNXR96994

96. O3-acetyl-L-serine:hydrogen-sulfide 2-amino-2-carboxyethyltransferase (rxn00649_c0), EC 2.5.1.47
   H2S + O-Acetyl-L-serine -> Acetate + L-Cysteine  (cytosol)
   KEGG R00897; MetaNetX MNXR97007

97. L-serine hydro-lyase (adding hydrogen sulfide, L-cysteine-forming) (rxn05909_c0), EC 4.2.1.22, 4.2.1.21
   H+ + L-Serine + H2S <-> H2O + L-Cysteine  (cytosol)
   Genes: mca_mca_bin_173119_contig_143898_4430_3486 and mca_mca_bin_173119_contig_155851_1364_2536
   KEGG R00891; MetaNetX MNXR96986

98. (R)-4'-Phosphopantothenate:L-cysteine ligase (rxn09177_c0), EC 6.3.2.5
   L-Cysteine + CTP + 4-phosphopantothenate -> 2 H+ + PPi + (R)-4'-Phosphopantothenoyl-L-cysteine + CMP  (cytosol)
   Genes: mca_mca_bin_173119_contig_70851_628_1803
   KEGG R04231; MetaNetX MNXR103119

99. N-[(R)-4'-Phosphopantothenoyl]-L-cysteine carboxy-lyase (rxn02341_c0), EC 4.1.1.36
   H+ + (R)-4'-Phosphopantothenoyl-L-cysteine -> CO2 + Phosphopantetheine  (cytosol)
   Genes: mca_mca_bin_173119_contig_70851_628_1803
   KEGG R03269; MetaNetX MNXR103098

100. (R)-4'-Phosphopantothenate:L-cysteine ligase (rxn12512_c0), EC 6.3.2.5
   ATP + L-Cysteine + 4-phosphopantothenate -> 2 H+ + AMP + PPi + (R)-4'-Phosphopantothenoyl-L-cysteine  (cytosol)
   Genes: mca_mca_bin_173119_contig_70851_628_1803
   KEGG R04230; MetaNetX MNXR103120

101. O-Succinyl-L-homoserine succinate-lyase (adding cysteine) (rxn15395_c0), EC 4.2.99.9, 2.5.1.48
   L-Cysteine + O-Succinyl-L-homoserine <-> H+ + Succinate + (2R)-2-azaniumyl-4-{[(2R)-2-azaniumyl-2-carboxylatoethyl]sulfanyl}butanoate  (cytosol)
   Genes: mca_mca_bin_173119_contig_155851_1358_2527

102. O4-succinyl-L-homoserine:hydrogen sulfide S-(3-amino-3-carboxypropyl)transferase (rxn05957_c0), EC 4.2.99.9, 2.5.1.48
   H2S + O-Succinyl-L-homoserine <-> Homocysteine + Succinate  (cytosol)
   Genes: mca_mca_bin_173119_contig_155851_1358_2527
   KEGG R01288; MetaNetX MNXR104382

103. 5-Methyltetrahydrofolate:L-homocysteine S-methyltransferase (rxn00693_c0), EC 2.1.1.13
   Homocysteine + 5-Methyltetrahydrofolate -> L-Methionine + Tetrahydrofolate  (cytosol)
   Genes: mca_mca_bin_173119_contig_90383_69_1721
   KEGG R00946; MetaNetX MNXR101481

104. L-Serine hydro-lyase (adding homocysteine) (rxn00953_c0), EC 4.2.1.22, 4.2.1.21
   L-Serine + Homocysteine <-> H2O + Cystathionine  (cytosol)
   Genes: mca_mca_bin_173119_contig_143898_4430_3486 and mca_mca_bin_173119_contig_155851_1364_2536
   KEGG R01289; MetaNetX MNXR106903

105. L-cystathionine cysteine-lyase (deaminating; 2-oxobutanoate-forming) (rxn00742_c0), EC 4.4.1.1, 4.2.1.15
   H2O + Cystathionine -> NH3 + L-Cysteine + 2-Oxobutyrate  (cytosol)
   Genes: mca_mca_bin_173119_contig_155851_1370_2533

106. Cystathionine L-homocysteine-lyase (deaminating) (rxn00950_c0), EC 4.4.1.8, 4.4.1.13
   H2O + Cystathionine -> NH3 + Pyruvate + Homocysteine  (cytosol)
   Genes: mca_mca_bin_173119_contig_155851_1358_2539

107. Trimethylaminoacetate:L-homosysteine S-methyltransferase (rxn02028_c0), EC 2.1.1.5
   Homocysteine + BET -> L-Methionine + Dimethylglycine  (cytosol)
   Genes: mca_mca_bin_173119_contig_90383_84_923
   KEGG R02821; MetaNetX MNXR96250

108. L-serine hydro-lyase (adding homocysteine; L-cystathionine-forming) (rxn15167_c0), EC 4.2.1.22, 4.2.1.21
   L-Serine + Homocysteine <-> H2O + (2R)-2-azaniumyl-4-{[(2R)-2-azaniumyl-2-carboxylatoethyl]sulfanyl}butanoate  (cytosol)
   Genes: mca_mca_bin_173119_contig_143898_4430_3486 and mca_mca_bin_173119_contig_155851_1364_2536

109. L-cystathionine L-homocysteine-lyase (deaminating; pyruvate-forming) (rxn15166_c0), EC 4.4.1.8, 4.4.1.13
   H2O + (2R)-2-azaniumyl-4-{[(2R)-2-azaniumyl-2-carboxylatoethyl]sulfanyl}butanoate -> NH3 + Pyruvate + Homocysteine  (cytosol)
   Genes: mca_mca_bin_173119_contig_155851_1358_2539

110. O-acetyl-L-homoserine:hydrogen sulfide S-(3-amino-3-carboxypropyl)transferase (rxn00952_c0), EC 2.5.1.49
   O-Acetyl-L-homoserine + H2S -> Acetate + Homocysteine  (cytosol)
   Genes: mca_mca_bin_173119_contig_155851_1370_2533
   KEGG R01287; MetaNetX MNXR95631

111. O-succinylhomoserine lyase (methanethiol) (rxn09948_c0), EC 4.2.99.9, 2.5.1.48
   MTTL + O-Succinyl-L-homoserine -> H+ + L-Methionine + Succinate  (cytosol)
   Genes: mca_mca_bin_173119_contig_155851_1358_2527

112. Selenocystathionine L-homocysteine-lyase (deaminating) (rxn03379_c0), EC 4.4.1.8, 4.4.1.13
   H2O + Selenocystathionine -> NH3 + Pyruvate + Selenohomocysteine  (cytosol)
   Genes: mca_mca_bin_173119_contig_155851_1358_2539
   KEGG R04941; MetaNetX MNXR104316

113. L-Serine hydro-lyase (adding homocysteine) (rxn03380_c0), EC 4.2.1.22, 4.2.1.21
   L-Serine + Selenohomocysteine <-> H2O + Selenocystathionine  (cytosol)
   Genes: mca_mca_bin_173119_contig_143898_4430_3486 and mca_mca_bin_173119_contig_155851_1364_2536
   KEGG R04942; MetaNetX MNXR104317

114. O-phosphorylhomoserine:selenocysteine Se-(3-amino-3-carboxypropyl)transferase (rxn06820_c0), EC 4.2.99.9, 2.5.1.48
   Selenocysteine + O-Phosphorylhomoserine <-> Phosphate + H+ + Selenocystathionine  (cytosol)
   Genes: mca_mca_bin_173119_contig_155851_1358_2527
   KEGG R04944; MetaNetX MNXR109239

115. 5-methyltetrahydropteroyltri-L-glutamate:L-selenohomocysteine Se-methyltransferase (rxn16206_c0), EC 2.1.1.13
   Selenohomocysteine + 5-Methyltetrahydropteroyltri-L-glutamate <-> Selenomethionine + Tetrahydropteroyltri-L-glutamate  (cytosol)
   Genes: mca_mca_bin_173119_contig_90383_69_1721

116. ATP:L-selenomethione S-adenosyltransferase (rxn03264_c0), EC 2.5.1.6, 2.4.2.13
   H2O + ATP + Selenomethionine -> Phosphate + H+ + PPi + Se-Adenosylselenomethionine  (cytosol)
   Genes: mca_mca_bin_173119_contig_63917_1505_2677
   KEGG R04771; MetaNetX MNXR104321

117. O-phosphorylhomoserine:selenocysteine Se-(3-amino-3-carboxypropyl)transferase (rxn15500_c0), EC 4.2.99.9, 2.5.1.48
   Selenocysteine + O-Phospho-L-homoserine -> Phosphate + Selenocystathionine  (cytosol)
   Genes: mca_mca_bin_173119_contig_155851_1358_2527

118. aldehyde dehydrogenase, putative / antiquitin, putative (rxn31363_c0), EC 1.2.1.3, 1.1.1.70
   H2O + NADP + Acetaldehyde -> 2 H+ + NADPH + Acetate  (cytosol)
   Genes: mca_mca_bin_173119_contig_106599_1041_2027

119. D-Glycerate:NAD+ 2-oxidoreductase (rxn01011_c0), EC 1.1.1.29
   NAD + Glycerate <-> H+ + NADH + Hydroxypyruvate  (cytosol)
   Genes: mca_mca_bin_173119_contig_162778_903_1
   KEGG R01388; MetaNetX MNXR100325

120. D-Glycerate:NADP+ 2-oxidoreductase (rxn01013_c0), EC 1.1.1.81
   NADP + Glycerate <-> H+ + NADPH + Hydroxypyruvate  (cytosol)
   Genes: mca_mca_bin_173119_contig_162778_903_1
   KEGG R01392; MetaNetX MNXR100336

121. L-serine hydro-lyase (adding indole; L-tryptophan-forming) (rxn00474_c0), EC 4.2.1.20
   L-Serine + indol -> H2O + L-Tryptophan  (cytosol)
   Genes: mca_mca_bin_173119_contig_101047_5448_6764
   KEGG R00674; MetaNetX MNXR104946

122. L-serine hydro-lyase [adding 1-C-(indol-3-yl)glycerol 3-phosphate; L-tryptophan and glyceraldehyde-3-phosphate-forming] (rxn01964_c0), EC 4.2.1.20
   L-Serine + Indoleglycerol phosphate -> H2O + L-Tryptophan + Glyceraldehyde3-phosphate  (cytosol)
   Genes: mca_mca_bin_173119_contig_101047_5448_6764
   KEGG R02722; MetaNetX MNXR104343

123. D-Glyceraldehyde-3-phosphate:NAD+ oxidoreductase(phosphorylating) (rxn00781_c0), EC 1.2.1.12
   Phosphate + NAD + Glyceraldehyde3-phosphate <-> H+ + NADH + 1,3-Bisphospho-D-glycerate  (cytosol)
   Genes: mca_mca_bin_173119_contig_106599_1041_2027
   KEGG R01061; MetaNetX MNXR100040

124. D-Glyceraldehyde-3-phosphate:NADP+ oxidoreductase(phosphorylating) (rxn00782_c0), EC 1.2.1.13
   H+ + NADPH + 1,3-Bisphospho-D-glycerate -> Phosphate + NADP + Glyceraldehyde3-phosphate  (cytosol)
   Genes: mca_mca_bin_173119_contig_106599_1041_2027
   KEGG R01063; MetaNetX MNXR100041

125. D-Fructose 6-phosphate:D-glyceraldehyde-3-phosphate glycolaldehyde transferase (rxn00785_c0), EC 2.2.1.1
   D-fructose-6-phosphate + Glyceraldehyde3-phosphate <-> D-Xylulose5-phosphate + D-Erythrose4-phosphate  (cytosol)
   Genes: mca_mca_bin_173119_contig_31152_7595_6822 and mca_mca_bin_173119_contig_31152_6740_5748
   KEGG R01067; MetaNetX MNXR106812

126. Sedoheptulose-7-phosphate:D-glyceraldehyde-3-phosphate glycolaldehyde transferase (rxn01200_c0), EC 2.2.1.1
   Glyceraldehyde3-phosphate + Sedoheptulose7-phosphate <-> ribose-5-phosphate + D-Xylulose5-phosphate  (cytosol)
   Genes: mca_mca_bin_173119_contig_31152_7595_6822 and mca_mca_bin_173119_contig_31152_6740_5748
   MetaNetX MNXR107105

127. ATP:D-ribose-5-phosphate diphosphotransferase (rxn00770_c0), EC 2.7.6.1
   ATP + ribose-5-phosphate -> H+ + AMP + PRPP  (cytosol)
   Genes: mca_mca_bin_173119_contig_122977_1016_96
   MetaNetX MNXR106802

128. sedoheptulose-7-phosphate:D-glyceraldehyde-3-phosphate glycolaldehydetransferase (rxn04443_c0), EC 2.2.1.1
   ribose-5-phosphate + Aminofructose 6-phosphate <-> Sedoheptulose7-phosphate + Iminoerythrose 4-phosphate  (cytosol)
   Genes: mca_mca_bin_173119_contig_31152_7595_6822 and mca_mca_bin_173119_contig_31152_6740_5748
   MetaNetX MNXR110376

129. sedoheptulose-7-phosphate:D-glyceraldehyde-3-phosphate glyceronetransferase (rxn01333_c0), EC 2.2.1.2
   Glyceraldehyde3-phosphate + Sedoheptulose7-phosphate <-> D-fructose-6-phosphate + D-Erythrose4-phosphate  (cytosol)
   Genes: mca_mca_bin_173119_contig_25245_1540_890
   KEGG R08575; MetaNetX MNXR112107

130. D-erythrose 4-phosphate:NAD+ oxidoreductase (rxn01331_c0), EC 1.2.1.72
   H2O + NAD + D-Erythrose4-phosphate <-> 2 H+ + NADH + 4-Phosphoerythronate  (cytosol)
   Genes: mca_mca_bin_173119_contig_106599_1041_2027
   KEGG R01825; MetaNetX MNXR97842

131. beta-D-Fructose 6-phosphate:D-glyceraldehyde-3-phosphate glycolaldehyde transferase (rxn15271_c0), EC 2.2.1.1
   Glyceraldehyde3-phosphate + 6-O-phosphonato-beta-D-fructofuranose <-> D-Xylulose5-phosphate + D-Erythrose4-phosphate  (cytosol)
   Genes: mca_mca_bin_173119_contig_31152_7595_6822 and mca_mca_bin_173119_contig_31152_6740_5748

132. D-xylulose-5-phosphate:thiamin diphosphate glycolaldehydetransferase (rxn04676_c0), EC 2.2.1.1
   D-Xylulose5-phosphate + TPP <-> Glyceraldehyde3-phosphate + 2-(1,2-Dihydroxyethyl)-TPP  (cytosol)
   Genes: mca_mca_bin_173119_contig_31152_7595_6822 and mca_mca_bin_173119_contig_31152_6740_5748
   KEGG R06861; MetaNetX MNXR110598